Organism: Saccharomyces cerevisiae
Category: Metabolite Pathway / Metabolic

Description
The biosynthesis of cardiolipin (CL) begins in the endoplasmic reticulum. Glycerone phosphate interacts with an NADPH resulting in the release of NADP and glycerol 3-phosphate. Glycerol 3-phosphate reacts with glycerol-3-phosphate O-acyltransferase resulting in the release of 1-acyl-sn-glycerol 3-phosphate (lysophosphatidic acid or LysoPA). The resulting compound reacts with an acyl-CoA via lysophosphatidate acyltransferase, resulting in the release of a phosphatidic acid (PA or 1,2-diacyl-sn-glycerol 3-phosphate). Phosphatidic acid is transported to the mitochondrial outer membrane. Once in, it gets transported into the mitochondrial inner membrane. The phosphatidic acid reacts with cytidine triphosphate through a phosphatidate cytidyltransferase resulting in the release of a CDP-diacylglycerol (CDP-DG). The resulting compound reacts with a glycerol 3-phosphate through a CDP-diacylglycerol-glycerol-3-phosphate 3-phosphatidyltransferase resulting in the release of cytidine monophosphate and phosphatidylglycerophosphate (PGP). PGP reacts with phosphatidylglycerophosphatase GEP4 resulting in the release of phosphatidylglycerol (PG). PG reacts with a CDP-DG through a cardiolipin synthase resulting in the release of CL and cytidine monophosphate. Cardiolipin remodelling begins with the removal of an acyl chain to form 1-monolysocardiolipin (1-MLCL) via the lipase Cld1p. This is followed by the enzyme Taz1p transferring an acyl chain from a phospholipid (e.g. phosphatidylcholine) to reform cardiolipin.

Proteins
Glycerol-3-phosphate O-acyltransferase 2 (GPT2, P36148); Glycerol-3-phosphate O-acyltransferase 1 (SCT1, P32784); acyl-CoA:lyso-phospholipid acyltransferase (ALE1, Q08548); Probable 1-acyl-sn-glycerol-3-phosphate acyltransferase (SLC1, P33333); Lipase 4 (TGL4, P36165); Lysophosphatidic acid:oleoyl-CoA acyltransferase 1 (LOA1, Q06508); Lipase 5 (TGL5, Q12043); CDP-diacylglycerol--glycerol-3-phosphate 3-phosphatidyltransferase (PGS1, P25578); Phosphatidate cytidylyltransferase, mitochondrial (TAM41, P53230); Phosphatidylglycerophosphatase GEP4, mitochondrial (GEP4, P38812); Protein UPS1, mitochondrial (UPS1, Q05776); Mitochondrial distribution and morphology protein 34 (MDM34, P53083); Phosphatidate cytidylyltransferase (CDS1, P38221); Mitochondrial distribution and morphology protein 35 (MDM35, O60200); Maintenance of mitochondrial morphology protein 1 (MMM1, P41800); Mitochondrial distribution and morphology protein 10 (MDM10, P18409); Mitochondrial distribution and morphology protein 12 (MDM12, Q92328); Cardiolipin synthase (CMP-forming) (CRD1, Q07560); lipase Cldp1 (CENPK1137D_3078, N1P9W4); transacylase Taz1p (CENPK1137D_1833, N1NWI7)

Metabolites
(2E)-Hexadecenoyl-CoA; 1-MLCL(0:0/16:0/16:0/16:0); 1-palmitoylglycerol 3-phosphate; 2-MLCL(16:0/16:0/16:0/0:0); CDP-DG(10:0/16:0); CDP-DG(16:1(11Z)/28:0); CL(10:0/16:0/16:1(11Z)/28:0); Coenzyme A; Cytidine monophosphate; Cytidine triphosphate; Glycerol 3-phosphate; Glycerone phosphate; Hydrogen Ion; NADP; NADPH; PA(10:0/16:0); PG(16:0/16:0); PGP(16:0/16:0); Palmityl-CoA; Phosphate; Pyrophosphate; Water

Reactions
1. Hydrogen Ion + Glycerone phosphate + NADPH => NADP + Glycerol 3-phosphate
2. (2E)-Hexadecenoyl-CoA + Glycerol 3-phosphate => Coenzyme A + 1-palmitoylglycerol 3-phosphate; catalysed by Glycerol-3-phosphate O-acyltransferase (GPT2, SCT1)
3. Palmityl-CoA + 1-palmitoylglycerol 3-phosphate => Coenzyme A + PA(10:0/16:0); catalysed by oleoyl-CoA: lysophosphatidate acyltransferase (LOA1, ALE1, TGL4, SLC1, TGL5)
4. Transport: PA(10:0/16:0) [Mitochondrial Outer Membrane] => PA(10:0/16:0) [Inner Membrane]; transporter: Ups1/Mdm35p heterodimer (UPS1, MDM35)
5. Transport: PA(10:0/16:0) [Endoplasmic Reticulum] => PA(10:0/16:0) [Mitochondrial Outer Membrane]; transporter: ERMES COMPLEX (MMM1, MDM12, MDM10, MDM34)
6. PA(10:0/16:0) + Cytidine triphosphate + Hydrogen Ion => CDP-DG(10:0/16:0) + Pyrophosphate; catalysed by Phosphatidate cytidylyltransferase (CDS1, TAM41); EC 2.7.7.41
7. CDP-DG(10:0/16:0) + Glycerol 3-phosphate => Cytidine monophosphate + PGP(16:0/16:0) + Hydrogen Ion; catalysed by CDP-diacylglycerol--glycerol-3-phosphate 3-phosphatidyltransferase (PGS1); EC 2.7.8.5
8. Water + PGP(16:0/16:0) => PG(16:0/16:0) + Phosphate; catalysed by Phosphatidylglycerophosphatase GEP4, mitochondrial (GEP4); EC 3.1.3.27
9. PG(16:0/16:0) + CDP-DG(16:1(11Z)/28:0) => Cytidine monophosphate + Hydrogen Ion + CL(10:0/16:0/16:1(11Z)/28:0); catalysed by Cardiolipin synthase (CMP-forming) (CRD1); EC 2.7.8.41
10. CL(10:0/16:0/16:1(11Z)/28:0) => CL(10:0/16:0/16:1(11Z)/28:0) (the change is not specified)
11. CL(10:0/16:0/16:1(11Z)/28:0) => 1-MLCL(0:0/16:0/16:0/16:0); catalysed by lipase Cldp1 (CENPK1137D_3078)
12. 1-MLCL(0:0/16:0/16:0/16:0) => 2-MLCL(16:0/16:0/16:0/0:0)
13. 2-MLCL(16:0/16:0/16:0/0:0) => 2-MLCL(16:0/16:0/16:0/0:0) (the change is not specified)
14. 2-MLCL(16:0/16:0/16:0/0:0) => CL(10:0/16:0/16:1(11Z)/28:0); catalysed by transacylase Taz1p (CENPK1137D_1833)

References
PMID 8196651, PMID 7961476, PMID 15210723, PMID 7476212, PMID 8789261, PMID 9169874, PMID 11544256, PMID 8196765, PMID 24374639, PMID 7608137, PMID 1332308, PMID 8972579, PMID 8203164

Pathway: Cardiolipin Biosynthesis CL(10:0/16:0/16:1(11Z)/28:0) (SMP0004400, PW005198)